Taurine and hypotaurine metabolism in Mycobacterium sp. (strain Spyr1)
Subsystem of Path2Models BMID000000140578, a genome-scale metabolic model of Mycobacterium sp. (strain Spyr1). It holds 9 reactions and 15 genes.
The model assigns no subsystems; reactions are grouped by the KEGG pathway of their KEGG reaction, so a group may be only a fragment of its pathway. Arrows are two-way because the pipeline did not curate directions.

1. L-Alanine:NAD+ oxidoreductase (deaminating) (MNXR621_i), EC 1.4.1.1
   H2O + L-alanine zwitterion + NAD(+) <=> H(+) + NADH(2-) + NH4(+) + pyruvate  (intracellular)
   Genes: Mspyr1_33610 or Mspyr1_04960

2. L-glutamate:NAD+ oxidoreductase (deaminating) (MNXR32818_i), EC 1.4.1.2, 1.4.1.3, 1.4.1.4
   H2O + NAD(+) + L-glutamate <=> H(+) + NADH(2-) + NH4(+) + 2-oxoglutarate  (intracellular)
   Genes: Mspyr1_19990 or Mspyr1_13320 or Mspyr1_29360 or Mspyr1_29370 or Mspyr1_50720 or Mspyr1_50730

3. Taurine, 2-oxoglutarate:O2 oxidoreductase (sulfite-forming) (MNXR4987_i), EC 1.14.11.17
   CO(2) + ammonioacetaldehyde + succinate(2-) + HSO(3)(-) <=> 2-oxoglutarate + taurine + dioxygen  (intracellular)
   Genes: Mspyr1_24230

4. taurine:2-oxoglutarate aminotransferase (MNXR33690_i), EC 2.6.1.55
   2-oxoglutarate + taurine <=> sulfoacetaldehyde + L-glutamate  (intracellular)
   Genes: Mspyr1_03980 or Mspyr1_51330

5. 3-Sulfo-L-alanine carboxy-lyase (taurine-forming) (MNXR3211_i), EC 4.1.1.-, 4.1.1.15, 4.1.1.29
   H(+) + L-cysteate(1-) <=> CO(2) + taurine  (intracellular)
   Genes: Mspyr1_43520

6. 3-Sulfino-L-alanine carboxy-lyase (MNXR215_i), EC 4.1.1.15, 4.1.1.29
   H(+) + 3-sulfino-L-alanine <=> CO(2) + hypotaurine zwitterion  (intracellular)
   Genes: Mspyr1_43520

7. (5-L-glutamyl)-peptide:taurine 5-glutamyltransferase (MNXR59275_i), EC 2.3.2.2
   taurine + (5-L-Glutamyl)-peptide <=> a peptide + 5-Glutamyl-taurine  (intracellular)
   Genes: Mspyr1_30580

8. acetyl-CoA:phosphate acetyltransferase (MNXR4502_i), EC 2.3.1.8
   CoA + acetyl phosphate(2-) <=> acetyl-CoA(4-) + phosphate  (intracellular)
   Genes: Mspyr1_05720

9. ATP:acetate phosphotransferase (MNXR390_i), EC 2.7.2.1, 2.7.2.15
   acetyl phosphate(2-) + ADP <=> acetate + ATP  (intracellular)
   Genes: Mspyr1_05730